Lactobacillus taiwanensis strain 111o (Tjmoutinho/Lactobacillus): Ubiquinone and other terpenoid-quinone biosynthesis
Organism: Lactobacillus taiwanensis
7 reactions and 2 genes.
The model file names no subsystems; reactions are grouped by the subsystem or pathway that their identifiers have in BiGG, VMH, KEGG or MetaCyc, so a group may be only a fragment of its pathway.

reaction | equation | compartment | EC | gene rule | PMID
L-Tyrosine:2-oxoglutarate aminotransferase | 2-Oxoglutarate + L-Tyrosine ⇌ L-Glutamate + p-hydroxyphenylpyruvate | cytosol | 2.6.1.1, 2.6.1.5, 2.6.1.57 | 508451_._17_._peg_._1733 or 508451_._17_._peg_._1734 | -
all-trans-octaprenyl-diphosphate:4-hydroxybenzoate 3-octaprenyltransferase | 4-Hydroxybenzoate + Farnesylfarnesylgeraniol → PPi + H+ + 3-Octaprenyl-4-hydroxybenzoate | cytosol | 2.5.1.-, 2.5.1.39 | - | -
3-octaprenyl-4-hydroxybenzoate carboxy-lyase | H+ + 3-Octaprenyl-4-hydroxybenzoate → CO2 + 2-Octaprenylphenol | cytosol | 4.1.1.- | - | -
rxn03397_c | S-Adenosyl-L-methionine + 2-Octaprenyl-6-methoxy-1,4-benzoquinone → S-Adenosyl-homocysteine + H+ + 2-Octaprenyl-3-methyl-6-methoxy-1,4-benzoquinone | cytosol | 2.1.1.201 | - | -
2-Octaprenyl-3-methyl-6-methoxy-1,4-benzoquinone ,NADPH2:oxygen oxidoreductase | NADPH + O2 + H+ + 2-Octaprenyl-3-methyl-6-methoxy-1,4-benzoquinone → H2O + NADP + 2-Octaprenyl-3-methyl-5-hydroxy-6-methoxy-1,4-benzoquinone | cytosol | 1.14.13.- | - | -
3-demethylubiquinone-9 3-o-methyltransferase | S-Adenosyl-L-methionine + 2-Octaprenyl-3-methyl-5-hydroxy-6-methoxy-1,4-benzoquinone → S-Adenosyl-homocysteine + H+ + Ubiquinone-8 | cytosol | 2.1.1.64 | - | -
S-adenosyl-L-methionine:3-(all-trans-octaprenyl)benzene-1,2-diol 2-O-methyltransferase | S-Adenosyl-L-methionine + 2-Octaprenyl-6-hydroxyphenol → S-Adenosyl-homocysteine + H+ + 2-Octaprenyl-6-methoxyphenol | cytosol | 2.1.1.222 | - | -

Genes: 508451_._17_._peg_._1733, 508451_._17_._peg_._1734